"Nicotinate and nicotinamide metabolism" in an organism or community that the file does not name
Subsystem of iPfu, Genome-scale metabolic model of Pyrococcus furiosus Strain DSM 3638 (zhanglab/GEM-iPfu), a genome-scale metabolic model of an organism or community that the file does not name. It holds 3 reactions and 1 gene.

1. Thermal degradation of NADP+ (nadptd)
   2 H2O + NADP -> Phosphate + Proton (H+) + Nicotinamide + ADP-ribose  (cytosol)
   Evidence: PMID 20803196, 28652302
   Note: "degradation at 50 oC"

2. Nicotinamide deamidase (Nm deamidase) (R01268), EC 3.5.1.19
   H2O + Nicotinamide <-> Ammonia + Nicotinate  (cytosol)
   Genes: PF1105
   Evidence: PMID 29555696

3. Thermal degradation of NAD+ (nadtd)
   H2O + NAD -> Proton (H+) + Nicotinamide + ADP-ribose  (cytosol)
   Evidence: PMID 20803196, 28652302
   Note: "have been proved by Literature"